One subsystem of mergedModel (LewisLabUCSD/celegans_reconciliation), a genome-scale metabolic model of Caenorhabditis elegans: 3 reactions and 6 genes.

1. branched-chain fatty acid synthase
   11 H+ + 8 Nicotinamide adenine dinucleotide phosphate - reduced + Isovaleryl-CoA + 4 Malonyl-CoA → 4 CO2 + 3 H2O + 5 Coenzyme A + 8 Nicotinamide adenine dinucleotide phosphate + Fatty acid (C13:iso)  (cytosol)
   Genes: fasn-1 [WBGene00009342]
   Note: GENE_LIST: fasn-1
Equation: [c] : (11) h + ivcoa + (4) malcoa + (8) nadph = (4) co2 + (5) coa + fa13p0iso + (3) h2o + (8) nadp

2. long chain fatty acid elongation (C13:iso to C15:iso)
   3 H+ + 2 Nicotinamide adenine dinucleotide phosphate - reduced + Malonyl-CoA + Fatty acid (C13:iso) → CO2 + H2O + Coenzyme A + 2 Nicotinamide adenine dinucleotide phosphate + Fatty acid (C15:iso)  (cytosol)
   Genes: elo-5 [WBGene00001243] and let-767 [WBGene00002891] and hpo-8 [WBGene00020517] and art-1 [WBGene00000198]
   Note: GENE_LIST: let-767; art-1; hpo-8; elo-5
Equation: [c] : fa13p0iso + malcoa + (2) nadph + (3) h = fa15p0iso + coa + (2) nadp + h2o + co2

3. long chain fatty acid elongation (C15:iso to C17:iso)
   3 H+ + 2 Nicotinamide adenine dinucleotide phosphate - reduced + Malonyl-CoA + Fatty acid (C15:iso) → CO2 + H2O + Coenzyme A + 2 Nicotinamide adenine dinucleotide phosphate + Fatty acid (C17:iso)  (cytosol)
   Genes: (elo-5 [WBGene00001243] or elo-6 [WBGene00001244]) and let-767 [WBGene00002891] and hpo-8 [WBGene00020517] and art-1 [WBGene00000198]
   Note: GENE_LIST: elo-6; elo-5; let-767; art-1; hpo-8
Equation: [c] : fa15p0iso + malcoa + (2) nadph + (3) h = fa17p0iso + coa + (2) nadp + h2o + co2

Subsystem: Monomethyl branched chain fatty acid synthesis